Path2Models BMID000000140374: Pyrimidine metabolism
Organism: Pantoea ananatis (strain LMG 20103)
79 reactions and 64 genes.
The model assigns no subsystems; reactions are grouped by the KEGG pathway of their KEGG reaction, so a group may be only a fragment of its pathway. Arrows are two-way because the pipeline did not curate directions.

reaction | equation | compartment | EC | gene rule | PMID
MNXR56029_i: ATP:UMP phosphotransferase | UDP + ADP <-> ATP + UMP(2-) | intracellular | 2.7.4.14, 2.7.4.22, 2.7.4.25, 2.7.4.4 | PANA_0794 or PANA_1352 or MetaCyc_GJNK_823_MONOMER | -
MNXR56037_i: UMP:diphosphate phospho-alpha-D-ribosyltransferase | uracil + 5-phosphoribosyl diphosphate <-> diphosphate(3-) + UMP(2-) | intracellular | 2.4.2.9 | PANA_2826 | -
MNXR55810_i: Orotidine-5'-phosphate:diphosphate phospho-alpha-D-ribosyl-transferase | orotate + 5-phosphoribosyl diphosphate <-> diphosphate(3-) + orotidine 5'-phosphate(3-) | intracellular | 2.4.2.10 | PANA_3908 | -
MNXR3967_i: orotidine-5'-phosphate carboxy-lyase (UMP-forming) | H(+) + orotidine 5'-phosphate(3-) <-> CO(2) + UMP(2-) | intracellular | 4.1.1.23 | PANA_2048 | -
MNXR5306_i: ATP:uridine 5'-phosphotransferase | H(+) + ADP + UMP(2-) <-> uridine + ATP | intracellular | 2.7.1.48 | PANA_2510 | -
MNXR59210_i: UTP:uridine 5'-phosphotransferase | 2 H(+) + UDP + UMP(2-) <-> UTP (3-) + uridine | intracellular | 2.7.1.48 | PANA_2510 | -
MNXR56043_i: GTP:uridine 5'-phosphotransferase | H(+) + uridine + GTP <-> H(+) + GDP(2-) + UMP(2-) | intracellular | 2.7.1.48 | PANA_2510 | -
MNXR55181_i: GTP:cytidine 5'-phosphotransferase | H(+) + cytidine + GTP <-> H(+) + GDP(2-) + CMP | intracellular | 2.7.1.-, 2.7.1.48 | PANA_2510 | -
MNXR56044_i: ITP:uridine 5'-phosphotransferase | 2 H(+) + UMP(2-) + IDP <-> uridine + ITP(3-) | intracellular | 2.7.1.48 | PANA_2510 | -
MNXR59209_i: ITP:cytidine 5'-phosphotransferase | 2 H(+) + CMP + IDP <-> cytidine + ITP(3-) | intracellular | 2.7.1.48 | PANA_2510 | -
MNXR1376_i: ATP:cytidine 5'-phosphotransferase | H(+) + CMP + ADP <-> ATP + cytidine | intracellular | 2.7.1.-, 2.7.1.48, 2.7.1.76 | PANA_2510 | -
MNXR59163_i: UTP:cytidine 5'-phosphotransferase | 2 H(+) + UDP + CMP <-> UTP (3-) + cytidine | intracellular | 2.7.1.48 | PANA_2510 | -
MNXR59265_i: dATP:cytidine 5'-phosphotransferase | H(+) + CMP + dADP <-> dATP + cytidine | intracellular | 2.7.1.48 | PANA_2510 | -
MNXR59318_i: dGTP:cytidine 5'-phosphotransferase | 2 H(+) + CMP + dGDP <-> cytidine + dGTP(3-) | intracellular | 2.7.1.48 | PANA_2510 | -
MNXR59319_i: dTTP:cytidine 5'-phosphotransferase | 2 H(+) + dTDP + CMP <-> cytidine + dTTP(3-) | intracellular | 2.7.1.48 | PANA_2510 | -
MNXR59359_i: dCTP:cytidine 5'-phosphotransferase | 2 H(+) + CMP + dCDP <-> cytidine + dCTP(3-) | intracellular | 2.7.1.48 | PANA_2510 | -
MNXR59360_i: dUTP:cytidine 5'-phosphotransferase | 2 H(+) + CMP + dUDP <-> cytidine + dUTP(3-) | intracellular | 2.7.1.48 | PANA_2510 | -
MNXR3877_i: Cytidine-5'-monophosphate phosphohydrolase | H2O + CMP <-> cytidine + phosphate | intracellular | 3.1.3.1, 3.1.3.2, 3.1.3.5 | PANA_0616 or PANA_1037 or PANA_2639 or PANA_3045 | -
MNXR1374_i: Cytidine aminohydrolase | H(+) + H2O + cytidine <-> NH4(+) + uridine | intracellular | 3.5.4.5 | PANA_2536 | -
MNXR1476_i: CTP aminohydrolase | H(+) + H2O + CTP(3-) <-> UTP (3-) + NH4(+) | intracellular | 3.5.4.13 | PANA_2509 | -
MNXR1317_i: UTP:ammonia ligase (ADP-forming) | 2 H(+) + CTP(3-) + ADP + phosphate <-> UTP (3-) + NH4(+) + ATP | intracellular | 6.3.4.2 | PANA_3076 | -
MNXR1306_i: Cytosine aminohydrolase | H(+) + H2O + cytosine <-> NH4(+) + uracil | intracellular | 3.5.4.1 | PANA_3661 | -
MNXR1475_i: dCTP aminohydrolase | H(+) + H2O + dCTP(3-) <-> NH4(+) + dUTP(3-) | intracellular | 3.5.4.13, 3.5.4.14 | PANA_2509 | -
MNXR59355_i: dUTP:uridine 5'-phosphotransferase | 2 H(+) + dUDP + UMP(2-) <-> uridine + dUTP(3-) | intracellular | 2.7.1.48 | PANA_2510 | -
MNXR4651_i: 2'-Deoxyuridine 5'-triphosphate:oxydized-thioredoxin 2'-oxidoreductase | thioredoxin disulfide + H2O + dUTP(3-) <-> UTP (3-) + thioredoxin | intracellular | 1.17.4.2 | PANA_0474 | -
MNXR55892_i: 2'-Deoxyuridine 5'-diphosphate:oxidized-thioredoxin 2'-oxidoreductase | thioredoxin + UDP <-> thioredoxin disulfide + H2O + dUDP | intracellular | 1.17.4.1 | PANA_2616 or PANA_2617 or PANA_2991 or PANA_2992 | -
MNXR55763_i: ATP:dUDP phosphotransferase | H(+) + ATP + dUDP <-> dUTP(3-) + ADP | intracellular | 2.7.4.6 | PANA_2862 | -
MNXR1816_i: dUTP nucleotidohydrolase | H2O + dUTP(3-) <-> H(+) + diphosphate(3-) + dUMP | intracellular | 3.6.1.19, 3.6.1.23 | PANA_3906 or PANA_3222 | -
MNXR56041_i: ATP:dUMP phosphotransferase | dUDP + ADP <-> dUMP + ATP | intracellular | 2.7.4.14, 2.7.4.22, 2.7.4.25, 2.7.4.4, 2.7.4.9, 2.7.4.- | PANA_1488 | -
MNXR1812_i: ATP:deoxyuridine 5'-phosphotransferase | H(+) + dUMP + ADP <-> ATP + 2'-deoxyuridine | intracellular | 2.7.1.21, 2.7.1.76 | PANA_2090 | -
MNXR1478_i: Deoxycytidine aminohydrolase | H(+) + H2O + 2'-deoxycytidine <-> NH4(+) + 2'-deoxyuridine | intracellular | 3.5.4.14, 3.5.4.5 | PANA_2536 | -
MNXR1813_i: deoxyuridine:orthophosphate 2-deoxy-D-ribosyltransferase | 2'-deoxyuridine + phosphate <-> uracil + 2-deoxy-alpha-D-ribose 1-phosphate(2-) | intracellular | 2.4.2.1, 2.4.2.2, 2.4.2.23, 2.4.2.4 | PANA_3298 or PANA_3300 | -
MNXR5093_i: thymidine:phosphate deoxy-alpha-D-ribosyltransferase | thymidine + phosphate <-> thymine + 2-deoxy-alpha-D-ribose 1-phosphate(2-) | intracellular | 2.4.2.2, 2.4.2.4 | PANA_3300 | -
MNXR9867_i: 5-Methylcytosine aminohydrolase | H(+) + H2O + 5-methylcytosine <-> NH4(+) + thymine | intracellular | 3.5.4.1 | PANA_3661 | -
MNXR19160_i: R09983 | H(+) + H2O + (Z)-3-aminoacrylate <-> NH4(+) + 3-oxopropanoate | intracellular | 3.5.1.- | PANA_4036 | -
MNXR8993_i: 3-hydroxypropionate:NADP+ oxidoreductase | H(+) + 3-oxopropanoate + NADPH <-> NADP(+) + 3-hydroxypropanoate | intracellular | 1.1.1.-, 1.1.1.298 | PANA_1965 or PANA_0095 or PANA_4037 | -
MNXR5117_i: NADPH:oxidized-thioredoxin oxidoreductase | H(+) + thioredoxin disulfide + NADPH <-> thioredoxin + NADP(+) | intracellular | 1.6.4.5, 1.8.1.9 | PANA_1339 | -
MNXR4649_i: 2'-Deoxyuridine 5'-triphosphate:oxydized-thioredoxin 2'-oxidoreductase | thioredoxin + CTP(3-) <-> thioredoxin disulfide + H2O + dCTP(3-) | intracellular | 1.17.4.2 | PANA_0474 | -
MNXR59354_i: dCTP:uridine 5'-phosphotransferase | 2 H(+) + dCDP + UMP(2-) <-> uridine + dCTP(3-) | intracellular | 2.7.1.48 | PANA_2510 | -
MNXR55764_i: ATP:dCDP phosphotransferase | H(+) + ATP + dCDP <-> dCTP(3-) + ADP | intracellular | 2.7.4.6 | PANA_2862 | -
MNXR14584_i: Deoxycytidine triphosphate:DNA deoxynucleotidyltransferase (DNA-directed) | diphosphate(3-) + DNA <-> dCTP(3-) + DNA | intracellular | 2.7.7.7 | PANA_0089 or PANA_0496 or PANA_0614 or PANA_0808 or PANA_0830 or PANA_1029 or PANA_1128 or PANA_1489 or PANA_2185 or PANA_3955 | -
MNXR14585_i: deoxythymidine triphosphate:DNA deoxynucleotidyltransferase (DNA-directed) | diphosphate(3-) + DNA <-> dTTP(3-) + DNA | intracellular | 2.7.7.7 | PANA_0089 or PANA_0496 or PANA_0614 or PANA_0808 or PANA_0830 or PANA_1029 or PANA_1128 or PANA_1489 or PANA_2185 or PANA_3955 | -
MNXR59320_i: dTTP:uridine 5'-phosphotransferase | 2 H(+) + dTDP + UMP(2-) <-> uridine + dTTP(3-) | intracellular | 2.7.1.48 | PANA_2510 | -
MNXR55761_i: ATP:dTDP phosphotransferase | H(+) + dTDP + ATP <-> dTTP(3-) + ADP | intracellular | 2.7.4.6 | PANA_2862 | -
MNXR59266_i: dATP:uridine 5'-phosphotransferase | H(+) + dADP + UMP(2-) <-> dATP + uridine | intracellular | 2.7.1.48 | PANA_2510 | -
MNXR59295_i: dGTP:uridine 5'-phosphotransferase | 2 H(+) + dGDP + UMP(2-) <-> uridine + dGTP(3-) | intracellular | 2.7.1.48 | PANA_2510 | -
MNXR3875_i: Uridine 5'-monophosphate phosphohydrolase | H2O + UMP(2-) <-> uridine + phosphate | intracellular | 3.1.3.1, 3.1.3.2, 3.1.3.25, 3.1.3.31, 3.1.3.5, 3.1.4.16 | PANA_0616 or PANA_1037 or PANA_2639 or PANA_3045 | -
MNXR4548_i: Uridine:phosphate alpha-D-ribosyltransferase | uridine + phosphate <-> uracil + alpha-D-ribose 1-phosphate(2-) | intracellular | 2.4.2.2, 2.4.2.3 | PANA_0188 | -
MNXR61268_i: uracil,FMNH2:oxygen oxidoreductase (uracil hydroxylating, ring-opening) | H(+) + (Z)-3-ureidoacrylate peracid + flavin mononucleotide <-> uracil + FMNH2 + dioxygen | intracellular | 1.14.99.46 | PANA_3281 or PANA_4033 or PANA_4038 | -
MNXR55890_i: 2'-Deoxycytidine diphosphate:oxidized-thioredoxin 2'-oxidoreductase | thioredoxin + CDP <-> thioredoxin disulfide + H2O + dCDP | intracellular | 1.17.4.1 | PANA_2616 or PANA_2617 or PANA_2991 or PANA_2992 | -
MNXR55188_i: ATP:dCMP phosphotransferase | dCDP + ADP <-> dCMP(2-) + ATP | intracellular | 2.7.4.14, 2.7.4.25, 2.7.4.- | PANA_1352 | -
MNXR3876_i: 2'-Deoxycytidine 5'-monophosphate phosphohydrolase | H2O + dCMP(2-) <-> 2'-deoxycytidine + phosphate | intracellular | 3.1.3.-, 3.1.3.5 | PANA_0616 or PANA_1037 or PANA_2639 or PANA_3045 | -
MNXR55753_i: dCDP nucleotidohydrolase | H2O + dCDP <-> H(+) + dCMP(2-) + phosphate | intracellular | 3.6.1.12, 3.6.1.15, 3.6.1.19, 3.6.1.6, 3.6.1.9 | PANA_1352 | -
MNXR5095_i: 5,10-Methylenetetrahydrofolate:dUMP C-methyltransferase | (6R)-5,10-methylenetetrahydrofolate + dUMP <-> dTMP + dihydrofolate(2-) | intracellular | 2.1.1.45 | PANA_3114 or MetaCyc_GJNK_3204_MONOMER | -
MNXR55303_i: ATP:dTMP phosphotransferase | dTDP + ADP <-> dTMP + ATP | intracellular | 2.7.4.12, 2.7.4.9 | PANA_1488 | -
MNXR3878_i: Thymidylate 5'-phosphohydrolase | H2O + dTMP <-> thymidine + phosphate | intracellular | 3.1.3.35, 3.1.3.5 | PANA_0616 or PANA_1037 or PANA_2639 or PANA_3045 | -
MNXR5091_i: ATP:thymidine 5'-phosphotransferase | H(+) + dTMP + ADP <-> ATP + thymidine | intracellular | 2.7.1.21 | PANA_2090 | -
MNXR59158_i: UTP:RNA uridylyltransferase | diphosphate(3-) + A 3'-phosphopolynucleotide <-> UTP (3-) + A 3'-phosphopolynucleotide | intracellular | 2.7.7.48, 2.7.7.52, 2.7.7.6 | PANA_0215 or PANA_0216 or PANA_3597 or PANA_3937 | -
MNXR59153_i: polyribonucleotide:phosphate uridylyltransferase | UDP + A 3'-phosphopolynucleotide <-> A 3'-phosphopolynucleotide + phosphate | intracellular | 2.7.7.8 | PANA_0461 | -
MNXR59157_i: CTP:RNA cytidylyltransferase (DNA-directed) | A 3'-phosphopolynucleotide + CTP(3-) <-> diphosphate(3-) + A 3'-phosphopolynucleotide | intracellular | 2.7.7.48, 2.7.7.6 | PANA_0215 or PANA_0216 or PANA_3597 or PANA_3937 | -
MNXR59155_i: polyribonucleotide:phosphate cytidylyltransferase | CDP + A 3'-phosphopolynucleotide <-> A 3'-phosphopolynucleotide + phosphate | intracellular | 2.7.7.8 | PANA_0461 | -
MNXR3903_i: Uridine triphosphate pyrophosphohydrolase | H(+) + diphosphate(3-) + UMP(2-) <-> UTP (3-) + H2O | intracellular | 3.1.3.31, 3.1.4.1, 3.6.1.19, 3.6.1.23, 3.6.1.8, 3.6.1.9 | PANA_3077 or PANA_3222 | -
MNXR55759_i: ATP:UDP phosphotransferase | H(+) + UDP + ATP <-> UTP (3-) + ADP | intracellular | 2.7.4.6 | PANA_2862 | -
MNXR32700_i: UTP:L-glutamine amido-ligase (ADP-forming) | 2 H(+) + CTP(3-) + ADP + L-glutamate + phosphate <-> UTP (3-) + H2O + ATP + L-glutamine zwitterion | intracellular | 6.3.4.2 | PANA_3076 | -
MNXR33037_i: hydrogen-carbonate:L-glutamine amido-ligase (ADP-forming, carbamate-phosphorylating) | H2O + 2 ATP + L-glutamine zwitterion + bicarbonate <-> 2 H(+) + carbamoyl phosphate(2-) + 2 ADP + L-glutamate + phosphate | intracellular | 6.3.5.5 | PANA_0674 or PANA_0675 | -
MNXR856_i: carbamoyl-phosphate:L-aspartate carbamoyltransferase | H(+) + N-carbamoyl-L-aspartate(2-) + phosphate <-> carbamoyl phosphate(2-) + L-aspartate(1-) | intracellular | 2.1.3.2 | PANA_0487 or PANA_0488 | -
MNXR3899_i: CTP diphosphohydrolase (diphosphate-forming) | H2O + CTP(3-) <-> H(+) + diphosphate(3-) + CMP | intracellular | 3.6.1.-, 3.6.1.19, 3.6.1.8 | PANA_3077 | -
MNXR39729_i: UDP-glucose glucophosphohydrolase | H2O + UDP-D-glucose(2-) <-> 2 H(+) + UMP(2-) + alpha-D-glucose 1-phosphate(2-) | intracellular | 3.6.1.45, 3.6.1.8, 3.6.1.9 | PANA_3077 | -
MNXR9364_i: (S)-dihydroorotate:fumarate oxidoreductase | orotate + succinate(2-) <-> (S)-dihydroorotate + fumarate(2-) | intracellular | 1.3.98.1 | PANA_1381 | -
MNXR1576_i: (S)-dihydroorotate amidohydrolase | H2O + (S)-dihydroorotate <-> H(+) + N-carbamoyl-L-aspartate(2-) | intracellular | 3.5.2.3 | PANA_1454 or PANA_3483 | -
MNXR59294_i: (S)-dihydroorotate:quinone oxidoreductase | orotate + a quinol <-> a quinone + (S)-dihydroorotate | intracellular | 1.3.5.2 | PANA_1381 | -
MNXR5700_i: (S)-dihydroorotate:NAD+ oxidoreductase | H(+) + NADH(2-) + orotate <-> (S)-dihydroorotate + NAD(+) | intracellular | 1.3.1.14, 1.3.3.2, 1.3.99.11 | PANA_1381 | -
MNXR55760_i: ATP:CDP phosphotransferase | H(+) + CDP + ATP <-> CTP(3-) + ADP | intracellular | 2.7.4.3, 2.7.4.6 | PANA_2862 | -
MNXR55182_i: ATP:CMP phosphotransferase | CDP + ADP <-> ATP + CMP | intracellular | 2.7.4.14, 2.7.4.25, 2.7.4.3 | PANA_1352 | -
MNXR34_i: 2',3'-Cyclic UMP 3'-nucleotidohydrolase | H2O + 2',3'-cyclic UMP <-> H(+) + 3'-UMP | intracellular | 3.1.4.16 | PANA_3517 | -
MNXR35_i: 2',3'-Cyclic CMP 3'-nucleotidohydrolase | H2O + 2',3'-cyclic CMP <-> H(+) + 3'-CMP | intracellular | 3.1.4.16 | PANA_3517 | -
MNXR19130_i: (Z)-3-ureidoacrylate-peracid amidohydrolase | H2O + (Z)-3-ureidoacrylate peracid <-> H(+) + (Z)-3-aminoperacrylic acid + carbamate | intracellular | 3.5.1.-, 3.5.1.110 | PANA_4034 | -
MNXR19159_i: R09982 | (Z)-3-aminoperacrylic acid <-> (Z)-3-aminoacrylate | intracellular | - | PANA_4035 | -
MNXR19157_i: Ureidoacrylate amidohydrolase | H2O + (Z)-3-ureidoacrylate <-> H(+) + (Z)-3-aminoacrylate + carbamate | intracellular | 3.5.1.110 | PANA_4034 | -

Genes: PANA_2616, PANA_2617, PANA_2991, PANA_2992, PANA_0794, PANA_1352, MetaCyc_GJNK_823_MONOMER, PANA_0674, PANA_0675, PANA_0487, PANA_0488, PANA_1454, PANA_3483, PANA_1381, PANA_3908, PANA_0461, PANA_0215, PANA_0216, PANA_3597, PANA_3937, PANA_2862, PANA_2509, PANA_3076, PANA_2826, PANA_2510, PANA_0616, PANA_1037, PANA_2639, PANA_3045, PANA_0188, PANA_2536, PANA_3661, PANA_1339, PANA_0474, PANA_0089, PANA_0496, PANA_0614, PANA_0808, PANA_0830, PANA_1029, PANA_1128, PANA_1489, PANA_2185, PANA_3955, PANA_3906, PANA_3222, PANA_1488, PANA_2090, PANA_3298, PANA_3300, PANA_3114, MetaCyc_GJNK_3204_MONOMER, PANA_2048, PANA_3077, PANA_3517, PANA_3281, PANA_4033, PANA_4038, PANA_4034, PANA_1965, PANA_0095, PANA_4037, PANA_4035, PANA_4036